# Cardiolipin Biosynthesis CL(20:4(5Z,8Z,11Z,14Z)/20:2(11Z,14Z)/18:4(6Z,9Z,12Z,15Z)/22:5(4Z,7Z,10Z,13Z,16Z)) (SMP0713230)

Organism: Rattus norvegicus
Category: Metabolite Pathway / Metabolic

## Summary
Cardiolipin (CL) is an important component of the inner mitochondrial membrane where it constitutes about 20% of the total lipid composition. It is essential for the optimal function of numerous enzymes that are involved in mitochondrial energy metabolism (Wikipedia). Cardiolipin biosynthesis occurs mainly in the mitochondria, but there also exists an alternative synthesis route for CDP-diacylglycerol that takes place in the endoplasmic reticulum. This second route may supplement this pathway. All membrane-localized enzymes are coloured dark green in the image. First, dihydroxyacetone phosphate (or glycerone phosphate) from glycolysis is used by the cytosolic enzyme glycerol-3-phosphate dehydrogenase [NAD(+)] to synthesize sn-glycerol 3-phosphate. Second, the mitochondrial outer membrane enzyme glycerol-3-phosphate acyltransferase esterifies an acyl-group to the sn-1 position of sn-glycerol 3-phosphate to form 1-acyl-sn-glycerol 3-phosphate (lysophosphatidic acid or LPA). Third, the enzyme 1-acyl-sn-glycerol-3-phosphate acyltransferase converts LPA into phosphatidic acid (PA or 1,2-diacyl-sn-glycerol 3-phosphate) by esterifying an acyl-group to the sn-2 position of the glycerol backbone. PA is then transferred to the inner mitochondrial membrane to continue cardiolipin synthesis. Fourth, magnesium-dependent phosphatidate cytidylyltransferase catalyzes the conversion of PA into CDP-diacylglycerol. Fifth, CDP-diacylglycerol--glycerol-3-phosphate 3-phosphatidyltransferase synthesizes phosphatidylglycerophosphate (PGP). Sixth, phosphatidylglycerophosphatase and protein-tyrosine phosphatase dephosphorylates PGP to form phosphatidylglycerol (PG). Last, cardiolipin synthase catalyzes the synthesis of cardiolipin by transferring a phosphatidyl group from a second CDP-diacylglycerol to PG. It requires a divalent metal cation cofactor.

## References
PMID 15057822, PMID 22673903, PMID 15489334, PMID 15632090